Tyrosine, Tryptophan, and Phenylalanine Metabolism in Escherichia coli str. K-12 substr. MG1655
Subsystem of iJO1366 (MEWorkbench/mewcore), a genome-scale metabolic model of Escherichia coli str. K-12 substr. MG1655. It holds 24 reactions and 24 genes.

1. 3-deoxy-D-arabino-heptulosonate 7-phosphate synthetase (DDPA), EC 4.1.2.15
   Phosphoenolpyruvate + D-Erythrose 4-phosphate + H2O => 2-Dehydro-3-deoxy-D-arabino-heptonate 7-phosphate + Phosphate  (cytoplasm)
   Genes: (aroF [b2601] or aroG [b0754]) or aroH [b1704]

2. 3-dehydroquinate synthase (DHQS), EC 4.2.3.4
   2-Dehydro-3-deoxy-D-arabino-heptonate 7-phosphate => 3-Dehydroquinate + Phosphate  (cytoplasm)
   Genes: aroB [b3389]

3. Quinate dehydrogenase (QUINDH), EC 1.1.1.24, 1.1.1.282
   NAD+ + Quinate <=> 3-Dehydroquinate + 2 H+ + NADH  (cytoplasm)
   Genes: ydiB [b1692]

4. 3-dehydroquinate dehydratase, irreversible (DHQTi), EC 4.2.1.10
   3-Dehydroquinate => 3-Dehydroshikimate + H2O  (cytoplasm)
   Genes: aroD [b1693]

5. shikimate dehydrogenase (SHK3Dr), EC 1.1.1.25
   H+ + 3-Dehydroshikimate + NADPH <=> NADP+ + Shikimate  (cytoplasm)
   Genes: ydiB [b1692] or aroE [b3281]

6. shikimate kinase (SHKK), EC 2.7.1.71
   ATP + Shikimate => ADP + Shikimate 5-phosphate + H+  (cytoplasm)
   Genes: aroK [b3390] or aroL [b0388]

7. 3-phosphoshikimate 1-carboxyvinyltransferase (PSCVT), EC 2.5.1.19
   Shikimate 5-phosphate + Phosphoenolpyruvate <=> Phosphate + 5-O-(1-Carboxyvinyl)-3-phosphoshikimate  (cytoplasm)
   Genes: aroA [b0908]

8. chorismate synthase (CHORS), EC 4.2.3.5
   5-O-(1-Carboxyvinyl)-3-phosphoshikimate => Phosphate + chorismate  (cytoplasm)
   Genes: aroC [b2329]

9. chorismate mutase (CHORM), EC 5.4.99.5
   chorismate => Prephenate  (cytoplasm)
   Genes: pheA [b2599] or tyrA [b2600]

10. prephenate dehydrogenase (PPND), EC 1.3.1.12
   NAD+ + Prephenate => CO2 + NADH + 3-(4-Hydroxyphenyl)pyruvate  (cytoplasm)
   Genes: tyrA [b2600]

11. tyrosine transaminase (TYRTA), EC 2.6.1.5
   L-Tyrosine + 2-Oxoglutarate <=> L-Glutamate + 3-(4-Hydroxyphenyl)pyruvate  (cytoplasm)
   Genes: tyrB [b4054] or aspC [b0928]

12. phenylalanine transaminase (PHETA1), EC 2.6.1.58
   L-Phenylalanine + 2-Oxoglutarate <=> L-Glutamate + Phenylpyruvate  (cytoplasm)
   Genes: (tyrB [b4054] or aspC [b0928]) or ilvE [b3770]

13. prephenate dehydratase (PPNDH), EC 4.2.1.51
   H+ + Prephenate => CO2 + Phenylpyruvate + H2O  (cytoplasm)
   Genes: pheA [b2599]

14. anthranilate synthase (ANS), EC 4.1.3.27
   L-Glutamine + chorismate => H+ + L-Glutamate + Anthranilate + Pyruvate  (cytoplasm)
   Genes: trpD [b1263] and trpE [b1264]

15. acetyl-CoA:anthranilate acetyltransferase (ACANTHAT), EC 2.3.1.118
   Acetyl-CoA + Anthranilate => N-Acetylanthranilate + CoA  (cytoplasm)
   Genes: nhoA [b1463]

16. anthranilate phosphoribosyltransferase (ANPRT), EC 2.4.2.18
   Anthranilate + 5-Phospho-alpha-D-ribose 1-diphosphate => Diphosphate + N-(5-Phospho-D-ribosyl)anthranilate  (cytoplasm)
   Genes: trpD [b1263]

17. phosphoribosylanthranilate isomerase (irreversible) (PRAIi), EC 5.3.1.24
   N-(5-Phospho-D-ribosyl)anthranilate => 1-(2-Carboxyphenylamino)-1-deoxy-D-ribulose 5-phosphate  (cytoplasm)
   Genes: trpC [b1262]

18. indole-3-glycerol-phosphate synthase (IGPS), EC 4.1.1.48
   H+ + 1-(2-Carboxyphenylamino)-1-deoxy-D-ribulose 5-phosphate => CO2 + C'-(3-Indolyl)-glycerol 3-phosphate + H2O  (cytoplasm)
   Genes: trpC [b1262]

19. tryptophan synthase (indoleglycerol phosphate) (TRPS3), EC 4.2.1.20
   C'-(3-Indolyl)-glycerol 3-phosphate => Indole + Glyceraldehyde 3-phosphate  (cytoplasm)
   Genes: trpA [b1260] and trpB [b1261]

20. tryptophan synthase (indole) (TRPS2), EC 4.2.1.20
   Indole + L-Serine => L-Tryptophan + H2O  (cytoplasm)
   Genes: trpA [b1260] and trpB [b1261]

21. Tryptophanase (L-tryptophan) (TRPAS2), EC 4.1.99.1
   L-Tryptophan + H2O <=> Indole + Ammonium + Pyruvate  (cytoplasm)
   Genes: tnaA [b3708]

22. tryptophan synthase (indoleglycerol phosphate) (TRPS1), EC 4.2.1.20
   C'-(3-Indolyl)-glycerol 3-phosphate + L-Serine => L-Tryptophan + Glyceraldehyde 3-phosphate + H2O  (cytoplasm)
   Genes: trpA [b1260] and trpB [b1261]

23. shikimate dehydrogenase (SHK3Dr_swap), EC 1.1.1.25
   H+ + NADH + 3-Dehydroshikimate <=> NAD+ + Shikimate  (cytoplasm)
   Genes: ydiB [b1692] or aroE [b3281]

24. phospho-L-tyrosine phosphatase (periplasmic) (TYRPpp)
   Phosphotyrosine + H2O => L-Tyrosine + Phosphate  (periplasm)
   Genes: aphA [b4055]